A KEGG organism pathway
Organism: Pedobacter sp. FW305-3-2-15-E-R2A2 (Prokaryotes > Bacteria > Bacteroidota > Pedobacter)
The steps and any description are KEGG's general ones. This genome's genes are matched to them by orthology.
Only part of this genome's gene assignments is listed here.

## Reaction sequence 1 (genes listed for only part of it)
Step 1: 2-Oxoglutarate + Enzyme N6-(lipoyl)lysine => [Dihydrolipoyllysine-residue succinyltransferase] S-succinyldihydrolipoyllysine. Reaction R00621 then R03316 or R01700.
Step 2: [Dihydrolipoyllysine-residue succinyltransferase] S-succinyldihydrolipoyllysine <=> Succinyl-CoA + Enzyme N6-(dihydrolipoyl)lysine. Succinyl-CoA + Enzyme N6-(dihydrolipoyl)lysine <=> CoA + [Dihydrolipoyllysine-residue succinyltransferase] S-succinyldihydrolipoyllysine (R02570, EC 2.3.1.61). Catalysed by 2-oxoglutarate dehydrogenase E2 component (dihydrolipoamide succinyltransferase): odhB (AAFF35_00930).
Step 3: Enzyme N6-(dihydrolipoyl)lysine <=> Enzyme N6-(lipoyl)lysine. Enzyme N6-(dihydrolipoyl)lysine + NAD+ <=> Enzyme N6-(lipoyl)lysine + NADH + H+ (R07618, EC 1.8.1.4). Catalysed by dihydrolipoyl dehydrogenase: lpdA (AAFF35_00950), lpdA (AAFF35_06250).
Step 4: Succinyl-CoA <=> Succinate. ATP + Succinate + CoA <=> ADP + Orthophosphate + Succinyl-CoA (R00405, EC 6.2.1.5). Catalysed by succinyl-CoA synthetase alpha subunit: sucD (AAFF35_25830); succinyl-CoA synthetase beta subunit: sucC (AAFF35_06185).
Step 5: Succinate <=> Fumarate. Reaction R02164.
Step 6: Fumarate <=> (S)-Malate. (S)-Malate <=> Fumarate + H2O (R01082, EC 4.2.1.2). Catalysed by fumarate hydratase, class II: fumC (AAFF35_28155).
Step 7: (S)-Malate => Oxaloacetate. Reaction R00342 or R00361.

## Further reactions
[Dihydrolipoyllysine-residue acetyltransferase] S-acetyldihydrolipoyllysine <=> Acetyl-CoA + Enzyme N6-(dihydrolipoyl)lysine. Acetyl-CoA + Enzyme N6-(dihydrolipoyl)lysine <=> CoA + [Dihydrolipoyllysine-residue acetyltransferase] S-acetyldihydrolipoyllysine (R02569, EC 2.3.1.12). Catalysed by pyruvate dehydrogenase E2 component (dihydrolipoyllysine-residue acetyltransferase): AAFF35_28080.

The pathway described above: Citrate cycle (TCA cycle) - Pedobacter sp. FW305-3-2-15-E-R2A2
KEGG pathway pedf00020
Class: Metabolism > Carbohydrate metabolism

## Modules complete in this genome
Citrate cycle, second carbon oxidation, 2-oxoglutarate => oxaloacetate (M00011)
